GCA_001025215.1 (dienerlab/2026_strain_course): L-tyrosine degradation II
Organism: an organism or community that the file does not name
12 reactions and 2 genes.

reaction | equation | compartment | EC | gene rule | PMID
rxn11208_c0: methionine aminotransferase | L-Tyrosine + 4-methylthio 2-oxobutyrate ⇌ L-Methionine + p-hydroxyphenylpyruvate | cytosol | 2.6.1.1, 2.6.1.57, 2.6.1.5, 2.6.1.27 | AP012330_1_197 or AP012330_1_247 | -
rxn05108_c0: 2-keto-4-methylthiobutyrate transamination | L-Glutamate + 4-methylthio 2-oxobutyrate ⇌ 2-Oxoglutarate + L-Methionine | cytosol | 2.6.1.1, 2.6.1.57, 2.6.1.27 | AP012330_1_197 or AP012330_1_247 | -
rxn00260_c0: L-Aspartate:2-oxoglutarate aminotransferase | 2-Oxoglutarate + L-Aspartate ⇌ L-Glutamate + Oxaloacetate | cytosol | 2.6.1.1, 2.6.1.57, 2.6.1.27 | AP012330_1_197 or AP012330_1_247 | -
rxn00483_c0: L-Tryptophan:2-oxoglutarate aminotransferase | 2-Oxoglutarate + L-Tryptophan ⇌ L-Glutamate + Indolepyruvate | cytosol | 2.6.1.1, 2.6.1.57, 2.6.1.27 | AP012330_1_197 or AP012330_1_247 | -
rxn00493_c0: L-Phenylalanine:2-oxoglutarate aminotransferase | 2-Oxoglutarate + L-Phenylalanine ⇌ L-Glutamate + Phenylpyruvate | cytosol | 2.6.1.1, 2.6.1.57, 2.6.1.27 | AP012330_1_197 or AP012330_1_247 | -
rxn00527_c0: L-Tyrosine:2-oxoglutarate aminotransferase | 2-Oxoglutarate + L-Tyrosine ⇌ L-Glutamate + p-hydroxyphenylpyruvate | cytosol | 2.6.1.1, 2.6.1.57, 2.6.1.27 | AP012330_1_197 or AP012330_1_247 | -
rxn00647_c0: L-Cysteine:2-oxoglutarate aminotransferase | 2-Oxoglutarate + L-Cysteine ⇌ L-Glutamate + Mercaptopyruvate | cytosol | 2.6.1.1, 2.6.1.57, 2.6.1.27 | AP012330_1_197 or AP012330_1_247 | -
rxn01757_c0: L-Cysteate:2-oxoglutarate aminotransferase | 2-Oxoglutarate + L-Cysteate ⇌ L-Glutamate + 3-Sulfopyruvate | cytosol | 2.6.1.1, 2.6.1.57, 2.6.1.27 | AP012330_1_197 or AP012330_1_247 | -
rxn01906_c0: 3-Sulfino-L-alanine:2-oxoglutarate aminotransferase | 2-Oxoglutarate + 3-Sulfinoalanine ⇌ L-Glutamate + 3-Sulfinopyruvate | cytosol | 2.6.1.1, 2.6.1.57, 2.6.1.27 | AP012330_1_197 or AP012330_1_247 | -
rxn01947_c0: 5-Hydroxy-L-tryptophan:2-oxoglutarate aminotransferase | 2-Oxoglutarate + 5-Hydroxy-L-tryptophan ⇌ L-Glutamate + 5-Hydroxyindolepyruvate | cytosol | 2.6.1.1, 2.6.1.57, 2.6.1.27 | AP012330_1_197 or AP012330_1_247 | -
rxn15507_c0: L-erythro-4-Hydroxyglutamate:2-oxoglutarate aminotransferase | 2-Oxoglutarate + (2S,4R)-2-amino-4-hydroxypentanedioate ⇌ L-Glutamate + (2R)-2-hydroxy-4-oxopentanedioate | cytosol | 2.6.1.1, 2.6.1.57, 2.6.1.27 | AP012330_1_197 or AP012330_1_247 | -
rxn01270_c0: L-arogenate:2-oxoglutarate aminotransferase | Oxaloacetate + Pretyrosine ⇌ L-Aspartate + Prephenate | cytosol | 2.6.1.1, 2.6.1.57, 2.6.1.27 | AP012330_1_197 or AP012330_1_247 | -

Genes: AP012330_1_197, AP012330_1_247